One subsystem of Cucumis_sativus_SEED_model (dengxiao01/model_contorl), a genome-scale metabolic model of Cucumis sativus: 15 reactions and 19 genes.
The model file names no subsystems; reactions are grouped by the subsystem or pathway that their identifiers have in BiGG, VMH, KEGG or MetaCyc, so a group may be only a fragment of its pathway.

1. hydrogen-peroxide:hydrogen-peroxide oxidoreductase, EC 1.11.1.21, 1.11.1.6
   2 H2O2 -> 2 H2O + O2  (cytosol_0)
   Genes: Cucsa.272110.1 or Cucsa.272120.1 or Cucsa.077510.1

2. hydrogen-peroxide:hydrogen-peroxide oxidoreductase, EC 1.11.1.21, 1.11.1.6
   2 H2O2 -> 2 H2O + O2  (peroxisome_0)
   Genes: Cucsa.272110.1 or Cucsa.272120.1 or Cucsa.077510.1

3. Glycolate oxygen 2 oxidoreductase x0, EC 1.1.3.15
   O2 + Glycolate -> H2O2 + Glyoxalate  (peroxisome_0)
   Genes: Cucsa.149410.1 or Cucsa.047810.1 or Cucsa.149400.1 or Cucsa.149420.1

4. isocitrate glyoxylate lyase succinate forming x0, EC 4.1.3.1
   D-threo-Isocitric acid <-> Succinate + Glyoxalate  (peroxisome_0)
   Genes: Cucsa.072810.1

5. Formate:NAD+ oxidoreductase, EC 1.17.1.9, 1.2.1.2
   NAD + Formate -> NADH + CO2  (cytosol_0)
   Genes: Cucsa.339670.1

6. Formate:NAD+ oxidoreductase, EC 1.17.1.9, 1.2.1.2
   NAD + Formate -> NADH + CO2  (mitochondria_0)
   Genes: Cucsa.339670.1

7. glycine synthase, EC 1.4.4.2, 1.8.1.4, 2.1.2.10
   NAD + Glycine + Tetrahydrofolate -> NADH + CO2 + NH3 + 5-10-Methylenetetrahydrofolate  (mitochondria_0)
   Genes: Cucsa.085690.1 or (Cucsa.252370.1 or Cucsa.135160.1) or Cucsa.395120.1 or (Cucsa.332790.1 or Cucsa.313380.1)

8. glycolaldehyde:NAD+ oxidoreductase, EC 1.2.1.21
   H2O + NAD + Glycolaldehyde <-> NADH + 2 H+ + Glycolate  (cytosol_0)
   Genes: unknown gene

9. 2-Phosphoglycolate phosphohydrolase, EC 3.1.3.18
   H2O + 2-Phosphoglycolate <-> Phosphate + Glycolate  (cytosol_0)
   Genes: Cucsa.356620.1 or Cucsa.044500.1

10. 2-Phosphoglycolate phosphohydrolase, EC 3.1.3.18
   H2O + 2-Phosphoglycolate <-> Phosphate + Glycolate  (nucleus_0)
   Genes: Cucsa.356620.1 or Cucsa.044500.1

11. D Ribulose 1 5 bisphosphate oxygenase d0, EC 4.1.1.-, 4.1.1.39
   O2 + D-Ribulose 1,5-bisphosphate -> 2 H+ + 3-Phosphoglycerate + 2-Phosphoglycolate  (stroma_0)
   Genes: Cucsa.368120.1 or Cucsa.283540.1

12. 2-Phosphoglycolate phosphohydrolase, EC 3.1.3.18
   H2O + 2-Phosphoglycolate <-> Phosphate + Glycolate  (stroma_0)
   Genes: Cucsa.356620.1 or Cucsa.044500.1

13. Glycolate oxygen 2 oxidoreductase d0, EC 1.1.3.15
   O2 + Glycolate -> H2O2 + Glyoxalate  (stroma_0)
   Genes: Cucsa.149410.1 or Cucsa.047810.1 or Cucsa.149400.1 or Cucsa.149420.1

14. D Ribulose 1 5 bisphosphate oxygenase x0, EC 4.1.1.-, 4.1.1.39
   O2 + D-Ribulose 1,5-bisphosphate -> 2 H+ + 3-Phosphoglycerate + 2-Phosphoglycolate  (peroxisome_0)
   Genes: Cucsa.283540.1

15. isocitrate glyoxylate lyase succinate forming, EC 4.1.3.1
   D-threo-Isocitric acid <-> Succinate + Glyoxalate  (cytosol_0)
   Genes: Cucsa.072810.1

Subsystem: Glyoxylate and dicarboxylate metabolism